One subsystem of NT5032 (franciscozorrilla/melanie_screen_GEMs), a genome-scale metabolic model of an organism or community that the file does not name: 111 reactions and 85 genes.
The model file names no subsystems; reactions are grouped by the subsystem or pathway that their identifiers have in BiGG, VMH, KEGG or MetaCyc, so a group may be only a fragment of its pathway.

- Apoprotein + CoA → Acyl carrier protein + H+ + Adenosine 3',5'-bisphosphate in the cytosol. Acyl-carrier protein synthase (EC 2.7.8.7), encoded by NZ_CP075979_1_320.
- Chorismate + L-Glutamine → 4-amino-4-deoxychorismate + L-Glutamate in the cytosol. 4-amino-4-deoxychorismate synthase (EC 2.6.1.85), encoded by NZ_CP075979_1_1199 and NZ_CP075979_1_1200.
- 4-amino-4-deoxychorismate → 4-Aminobenzoate + H+ + Pyruvate in the cytosol. 4-aminobenzoate synthase (EC 4.1.3.38), encoded by NZ_CP075979_1_1201 or NZ_CP075979_1_1953.
- Glyceraldehyde 3-phosphate + H+ + Pyruvate → CO2 + 1-deoxy-D-xylulose 5-phosphate in the cytosol. 1-deoxy-D-xylulose 5-phosphate synthase (EC 2.2.1.7), encoded by NZ_CP075979_1_1998.
- 1-deoxy-D-xylulose 5-phosphate + H+ + NADPH → 2-C-methyl-D-erythritol 4-phosphate + NADP+ in the cytosol. 1-deoxy-D-xylulose reductoisomerase (EC 1.1.1.267), encoded by NZ_CP075979_1_1875.
- 2-C-methyl-D-erythritol 4-phosphate + CTP + H+ → 4-(cytidine 5'-diphospho)-2-C-methyl-D-erythritol + Diphosphate in the cytosol. 2-C-methyl-D-erythritol 4-phosphate cytidylyltransferase (EC 2.7.7.60), encoded by NZ_CP075979_1_2609.
- 4-(cytidine 5'-diphospho)-2-C-methyl-D-erythritol + ATP → 2-phospho-4-(cytidine 5'-diphospho)-2-C-methyl-D-erythritol + ADP + H+ in the cytosol. 4-(cytidine 5'-diphospho)-2-C-methyl-D-erythritol kinase (EC 2.7.1.148), encoded by NZ_CP075979_1_2398.
- 2-phospho-4-(cytidine 5'-diphospho)-2-C-methyl-D-erythritol → 2-C-methyl-D-erythritol 2,4-cyclodiphosphate + CMP in the cytosol. 2-C-methyl-D-erythritol 2,4-cyclodiphosphate synthase (EC 4.6.1.12), encoded by NZ_CP075979_1_2498.
- 2-C-methyl-D-erythritol 2,4-cyclodiphosphate + NADH → 1-hydroxy-2-methyl-2-(E)-butenyl 4-diphosphate + H2O + NAD+ in the cytosol. 2C-methyl-D-erythritol 2,4 cyclodiphosphate dehydratase, encoded by NZ_CP075979_1_1873 or NZ_CP075979_1_908.
- H+ + 1-hydroxy-2-methyl-2-(E)-butenyl 4-diphosphate + NADH → Dimethylallyl diphosphate + H2O + NAD+ in the cytosol. 1-hydroxy-2-methyl-2-(E)-butenyl 4-diphosphate reductase (dmpp) (EC 1.17.1.2), encoded by NZ_CP075979_1_1269.
- Dimethylallyl diphosphate + Isopentenyl diphosphate → Geranyl diphosphate + Diphosphate in the cytosol. Dimethylallyltranstransferase (EC 2.5.1.1), encoded by NZ_CP075979_1_1999.
- Geranyl diphosphate + Isopentenyl diphosphate → Farnesyl diphosphate + Diphosphate in the cytosol. Geranyltranstransferase (EC 2.5.1.10), encoded by NZ_CP075979_1_1720 or NZ_CP075979_1_1999.
- Farnesyl diphosphate + 5 Isopentenyl diphosphate → All-trans-Octaprenyl diphosphate + 5 Diphosphate in the cytosol. Octaprenyl pyrophosphate synthase (EC 2.5.1.90), no gene assigned.
- 1,4-Dihydroxy-2-naphthoate + All-trans-Octaprenyl diphosphate → 2-Demethylmenaquinone 8 + CO2 + H+ + Diphosphate in the cytosol. 1,4-dihydroxy-2-naphthoate octaprenyltransferase, no gene assigned.
- 4-Hydroxybenzoate + All-trans-Octaprenyl diphosphate → 3-Octaprenyl-4-hydroxybenzoate + Diphosphate in the cytosol. Hydroxybenzoate octaprenyltransferase (EC 2.5.1.39), no gene assigned.
- 3-Octaprenyl-4-hydroxybenzoate + H+ → 2-Octaprenylphenol + CO2 in the cytosol. Octaprenyl-hydroxybenzoate decarboxylase (EC 4.1.1.98), no gene assigned.
- 2-Octaprenylphenol + 0.5 O2 → 2-Octaprenyl-6-hydroxyphenol in the cytosol. 2-Octaprenylphenol hydroxylase, encoded by NZ_CP075979_1_2708.
- Farnesyl diphosphate + 8 Isopentenyl diphosphate → 8 Diphosphate + Undecaprenyl diphosphate in the cytosol. Undecaprenyl diphosphate synthase (EC 2.5.1, 2.5.1.31, 2.5.1.), encoded by NZ_CP075979_1_1720 or NZ_CP075979_1_1877.
- H+ + 1-hydroxy-2-methyl-2-(E)-butenyl 4-diphosphate + NADH → H2O + Isopentenyl diphosphate + NAD+ in the cytosol. 1-hydroxy-2-methyl-2-(E)-butenyl 4-diphosphate reductase (ipdp) (EC 1.17.1.2), encoded by NZ_CP075979_1_1269.
- ATP + L-Cysteine + 1-deoxy-D-xylulose 5-phosphate + L-Tyrosine → 4-Methyl-5-(2-phosphoethyl)-thiazole + L-Alanine + AMP + CO2 + H+ + H2O + Diphosphate + 4-Hydroxy-benzyl alcohol in the cytosol. Thiazole phosphate synthesis, encoded by NZ_CP075979_1_116 or (NZ_CP075979_1_1577 and NZ_CP075979_1_1766) or (NZ_CP075979_1_1764 and NZ_CP075979_1_1765 and NZ_CP075979_1_1965) or (NZ_CP075979_1_1764 and NZ_CP075979_1_1765 and NZ_CP075979_1_2254).
- 2-Methyl-4-amino-5-hydroxymethylpyrimidine diphosphate + 4-Methyl-5-(2-phosphoethyl)-thiazole + H+ → Diphosphate + Thiamin monophosphate in the cytosol. Thiamine-phosphate diphosphorylase (EC 2.5.1.3), encoded by NZ_CP075979_1_1503 or NZ_CP075979_1_1763.
- ATP + Thiamin monophosphate → ADP + Thiamine diphosphate in the cytosol. Thiamine-phosphate kinase (EC 2.7.4.16), no gene assigned.
- 2 H2O + Thiamine diphosphate → H+ + 2 Phosphate + Thiamin in the cytosol. Acidphosphatase (EC 3.1.3.2), no gene assigned.
- ATP + Dehydroglycine + 1-deoxy-D-xylulose 5-phosphate + H+ + IscS with bound sulfur + NADPH → 4-Methyl-5-(2-phosphoethyl)-thiazole + AMP + CO2 + 2 H2O + IscS sulfur acceptor protein + NADP+ + Diphosphate in the cytosol. Thiazole phosphate synthesis, encoded by NZ_CP075979_1_1965 or (NZ_CP075979_1_1764 and NZ_CP075979_1_1965) or (NZ_CP075979_1_1767 and NZ_CP075979_1_1965).
- L-Cysteine + IscS sulfur acceptor protein → L-Alanine + IscS with bound sulfur in the cytosol. ISC Cysteine desulfuration, encoded by NZ_CP075979_1_1965.
- [2Fe-1S] desulfurated iron-sulfur cluster + IscS with bound sulfur + IscU scaffold protein → 4 H+ + IscS sulfur acceptor protein + IscU with bound [2Fe-2S] cluster in the cytosol. ISC [2Fe-2S] regeneration, encoded by NZ_CP075979_1_1964 and NZ_CP075979_1_1965.
- FADH2 + 2 Fe2+ + 2 IscS with bound sulfur + IscU with bound [2Fe-2S] cluster → FAD + 6 H+ + 2 IscS sulfur acceptor protein + IscU with two bound [2Fe-2S] clusters in the cytosol. ISC [2Fe-2S] Synthesis II, encoded by NZ_CP075979_1_1964 and NZ_CP075979_1_1965.
- FADH2 + 2 H+ + IscU with two bound [2Fe-2S] clusters → FAD + IscU with bound [4Fe-4S] cluster in the cytosol. ISC [4Fe-4S] Reduction, encoded by NZ_CP075979_1_1964 or (NZ_CP075979_1_1964 and NZ_CP075979_1_1965).
- 4 H+ + IscU with bound [4Fe-4S] cluster → [4Fe-4S] iron-sulfur cluster + IscU scaffold protein in the cytosol. ISC [4Fe-4S] Transfer, encoded by NZ_CP075979_1_1964 or (NZ_CP075979_1_1964 and NZ_CP075979_1_1965).
- 2 [4Fe-4S] iron-sulfur cluster + 2 H+ + Hydrogen peroxide → 2 [3Fe-4S] damaged iron-sulfur cluster + 2 Fe3+ + 2 H2O in the cytosol. Iron-sulfur cluster damage (peroxide, spontaneous), spontaneous (no gene).
- [3Fe-4S] damaged iron-sulfur cluster + Fe2+ → [4Fe-4S] iron-sulfur cluster in the cytosol. Iron-sulfur cluster repair, encoded by NZ_CP075979_1_795.
- [4Fe-4S] iron-sulfur cluster + 2 S-Adenosyl-L-methionine + H+ + NAD+ + Octanoate (protein bound) → [2Fe-2S] iron-sulfur cluster + 2 5'-Deoxyadenosine + 2 Fe2+ + Lipoate (protein bound) + 2 L-Methionine + NADH in the cytosol. Lipoate synthase, no gene assigned.
- [2Fe-2S] iron-sulfur cluster + S-Adenosyl-L-methionine + Dethiobiotin → [2Fe-1S] desulfurated iron-sulfur cluster + Biotin + 5'-Deoxyadenosine + H+ + L-Methionine in the cytosol. Biotin synthase, encoded by NZ_CP075979_1_1706.
- [2Fe-1S] desulfurated iron-sulfur cluster + ATP + H2O + SufBCD scaffold complex + SufSE with bound sulfur → ADP + 5 H+ + Phosphate + SufBCD with bound [2Fe-2S] cluster + SufSE sulfur acceptor complex in the cytosol. SUF [2Fe-2S] regeneration, encoded by NZ_CP075979_1_1630.
- 4 H+ + SufBCD with bound [2Fe-2S] cluster → [2Fe-2S] iron-sulfur cluster + SufBCD scaffold complex in the cytosol. SUF [2Fe-2S] Transfer, no gene assigned.
- L-Cysteine + SufSE sulfur acceptor complex → L-Alanine + SufSE with bound sulfur in the cytosol. SUF Cysteine desulfuration, encoded by NZ_CP075979_1_1630.
- Dethiobiotin + 2 Sulfur ⇌ Biotin + Hydrogen sulfide in the cytosol. Biotin synthase (EC 2.8.1.6), encoded by NZ_CP075979_1_2639.
- 5'-Deoxyadenosine + H2O → 5'-deoxyribose + Adenine in the cytosol. 5'-deoxyadenosine nuclosidase, no gene assigned.
- Fe2+ + Protoporphyrin → 2 H+ + Protoheme in the cytosol. Ferrochelatase (EC 4.99.1.1), no gene assigned.
- 4 H+ + IscU with bound [2Fe-2S] cluster → [2Fe-2S] iron-sulfur cluster + IscU scaffold protein in the cytosol. ISC [2Fe-2S] Transfer, encoded by NZ_CP075979_1_1964 or (NZ_CP075979_1_1964 and NZ_CP075979_1_1965).
- IscS with bound sulfur + MoaD Protein with bound AMP + NADH → AMP + IscS sulfur acceptor protein + MoaD Protein with thiocarboxylate + NAD+ in the cytosol. MoaD sulfuration (nadh, assumed), encoded by NZ_CP075979_1_1965.
- Cyclic pyranopterin monophosphate + Cu2+ + 2 MoaD Protein with thiocarboxylate → 5 H+ + 2 MoaD Protein with carboxylate + Molybdopterin in the cytosol. Molybdopterin synthase, encoded by NZ_CP075979_1_1969.
- ATP + H+ + MoaD Protein with carboxylate → MoaD Protein with bound AMP + Diphosphate in the cytosol. Molybdopterin synthase sulfurylase, no gene assigned.
- ATP + H+ + Molybdopterin → Adenylated molybdopterin + Diphosphate in the cytosol. Molybdopterin adenylyltransferase (EC 2.7.7.75), encoded by NZ_CP075979_1_2274.
- Molybdenum cofactor + Adenylated molybdopterin → AMP + Bis-molybdenum cofactor + Cu2+ in the cytosol. Bis-molybdenum cofactor synthase, encoded by NZ_CP075979_1_1973.
- Bis-molybdenum cofactor + GTP + H+ → Bis-molybdopterin mono-guanine dinucleotide + Diphosphate in the cytosol. Bis-molybdopterin guanine dinucleotide synthase (single GDP), encoded by NZ_CP075979_1_1972 or NZ_CP075979_1_1974.
- Bis-molybdopterin mono-guanine dinucleotide + GTP + H+ → Bis-molybdopterin guanine dinucleotide + Diphosphate in the cytosol. Bis-molybdopterin guanine dinucleotide synthase, encoded by NZ_CP075979_1_1972 or NZ_CP075979_1_1974.
- 2 H+ + Molybdate + Adenylated molybdopterin → AMP + Cu2+ + H2O + Molybdenum cofactor in the cytosol. Molybdenum cofactor synthase, encoded by NZ_CP075979_1_1973.
- ATP + Dihydropteroate + L-Glutamate → ADP + 7,8-Dihydrofolate + H+ + Phosphate in the cytosol. Dihydrofolate synthase (EC 6.3.2.17), encoded by NZ_CP075979_1_2094.
- 7,8-Dihydrofolate + H+ + NADPH ⇌ NADP+ + 5,6,7,8-Tetrahydrofolate in the cytosol. Dihydrofolate reductase (EC 1.5.1.3), encoded by NZ_CP075979_1_47.
- ATP + L-Cysteine + L-Glutamate → ADP + Gamma-L-Glutamyl-L-cysteine + H+ + Phosphate in the cytosol. Gamma-glutamylcysteine synthetase (EC 6.3.2.2), encoded by NZ_CP075979_1_1736.
- ATP + Gamma-L-Glutamyl-L-cysteine + Glycine → ADP + Reduced glutathione + H+ + Phosphate in the cytosol. Glutathione synthetase (EC 6.3.2.3), no gene assigned.
- Oxidized glutathione + H+ + NADPH ⇌ 2 Reduced glutathione + NADP+ in the cytosol. Glutathione oxidoreductase (EC 1.8.1.7), no gene assigned.
- ATP + L-Glutamate + TRNA (Glu) → AMP + L-Glutamyl-tRNA(Glu) + Diphosphate in the cytosol. Glutamyl-tRNA synthetase (EC 6.1.1.24), encoded by NZ_CP075979_1_1183.
- L-Glutamyl-tRNA(Glu) + H+ + NADPH → L-Glutamate 1-semialdehyde + NADP+ + TRNA (Glu) in the cytosol. Glutamyl-tRNA reductase (EC 1.2.1.70), encoded by NZ_CP075979_1_1601.
- L-Glutamate 1-semialdehyde ⇌ 5-Amino-4-oxopentanoate in the cytosol. Glutamate-1-semialdehyde aminotransferase (EC 5.4.3.8), encoded by NZ_CP075979_1_1596.
- 2 5-Amino-4-oxopentanoate → H+ + 2 H2O + Porphobilinogen in the cytosol. Porphobilinogen synthase (EC 4.2.1.24), encoded by NZ_CP075979_1_1597.
- H2O + 4 Porphobilinogen → Hydroxymethylbilane + 4 Ammonium in the cytosol. Hydroxymethylbilane synthase (EC 4.3.1.8), encoded by NZ_CP075979_1_1599.
- Hydroxymethylbilane → H2O + Uroporphyrinogen III in the cytosol. Uroporphyrinogen-III synthase (EC 4.2.1.75), encoded by NZ_CP075979_1_1598.
- 2 S-Adenosyl-L-methionine + Uroporphyrinogen III → 2 S-Adenosyl-L-homocysteine + Dihydrosirohydrochlorin + H+ in the cytosol. Uroporphyrinogen methyltransferase (EC 2.1.1.107), encoded by NZ_CP075979_1_1598.
- Dihydrosirohydrochlorin + NAD+ → H+ + NADH + Sirohydrochlorin 2 in the cytosol. SHCHD3, no gene assigned.
- 4 H+ + Uroporphyrinogen III → 4 CO2 + Coproporphyrinogen III in the cytosol. Uroporphyrinogen decarboxylase (uroporphyrinogen III) (EC 4.1.1.37), no gene assigned.
- Coproporphyrinogen III + 2 H+ + O2 → 2 CO2 + 2 H2O + Protoporphyrinogen IX in the cytosol. Coproporphyrinogen oxidase (O2 required) (EC 1.3.3.3), encoded by NZ_CP075979_1_2110.
- 1.5 O2 + Protoporphyrinogen IX → 3 H2O + Protoporphyrin in the cytosol. Protoporphyrinogen oxidase (aerobic) (EC 1.3.3.4), encoded by NZ_CP075979_1_2389.
- 2-Demethylmenaquinol 8 + S-Adenosyl-L-methionine → S-Adenosyl-L-homocysteine + H+ + Menaquinol 8 in the cytosol. S-adenosylmethione:2-demthylmenaquinole methyltransferase (menaquinone 8) (EC 2.1.1.163), encoded by NZ_CP075979_1_201.
- 5-amino-1-(5-phospho-D-ribosyl)imidazole + H2O + NAD+ → 4-Amino-2-methyl-5-phosphomethylpyrimidine + 2 Formate + 3 H+ + NADH in the cytosol. 4-amino-2-methyl-5-phosphomethylpyrimidine synthetase, encoded by NZ_CP075979_1_690.
- 4-Amino-2-methyl-5-phosphomethylpyrimidine + ATP → 2-Methyl-4-amino-5-hydroxymethylpyrimidine diphosphate + ADP in the cytosol. Phosphomethylpyrimidine kinase (EC 2.7.4.7), encoded by NZ_CP075979_1_1505.
- 2-Methyl-4-amino-5-hydroxymethylpyrimidine diphosphate + H2O → 4-Amino-2-methyl-5-phosphomethylpyrimidine + H+ + Phosphate in the cytosol. 2-Methyl-4-amino-5-hydroxymethylpyrimidine diphosphatase, encoded by NZ_CP075979_1_616.
- L-Aspartate + Fumarate → H+ + Iminoaspartate + Succinate in the cytosol. L-aspartate oxidase (EC 1.5.99), no gene assigned.
- Dihydroxyacetone phosphate + Iminoaspartate → 2 H2O + Phosphate + Quinolinate in the cytosol. Quinolinate synthase (EC 2.5.1.72), encoded by NZ_CP075979_1_411.
- 2 H+ + 5-Phospho-alpha-D-ribose 1-diphosphate + Quinolinate → CO2 + Nicotinate D-ribonucleotide + Diphosphate in the cytosol. Nicotinate-nucleotide diphosphorylase (carboxylating) (EC 2.4.2.19), encoded by NZ_CP075979_1_413.
- S-Adenosyl-L-methionine + Dethiobiotin + Sulfur → Biotin + 5'-Deoxyadenosine + H+ + L-Methionine in the cytosol. Biotin synthase (EC 2.8.1.6), encoded by NZ_CP075979_1_1706.
- GTP + H2O → Cyclic pyranopterin monophosphate + Diphosphate in the cytosol. Cyclic pyranopterin monophosphate synthase (EC 4.1.99.18), encoded by NZ_CP075979_1_2271 or (NZ_CP075979_1_1970 and NZ_CP075979_1_2271).
- H+ + O-Succinylbenzoyl-CoA → 1,4-dihydroxy-2-napthoyl-CoA + H2O in the cytosol. 1,4-dihydroxy-2-napthoyl-CoA synthase, no gene assigned.
- 1,4-dihydroxy-2-napthoyl-CoA + H2O → CoA + 1,4-Dihydroxy-2-naphthoate + H+ in the cytosol. 1,4-dihydroxy-2-napthoyl-CoA thioesterase, encoded by NZ_CP075979_1_1373.
- H+ + NADPH + Riboflavin → NADP+ + Reduced riboflavin in the cytosol. Flavin reductase (EC 1.5.1.41), encoded by NZ_CP075979_1_209.
- H+ + NADH + Riboflavin → NAD+ + Reduced riboflavin in the cytosol. Flavin reductase (NAD) (EC 1.5.1.41), encoded by NZ_CP075979_1_209.
- Reduced glutathione + H2O → Cys-Gly + L-Glutamate in the periplasm. Glutathione hydralase (periplasmic) (EC 3.4.19, 3.4.19.13), no gene assigned.
- GTP + H2O → 2-Amino-4-hydroxy-6-(erythro-1,2,3-trihydroxypropyl)dihydropteridine triphosphate + Formate + H+ in the cytosol. GTP cyclohydrolase I (EC 3.5.4.16), encoded by NZ_CP075979_1_1202.
- 2-Amino-4-hydroxy-6-(erythro-1,2,3-trihydroxypropyl)dihydropteridine triphosphate + H2O → Dihydroneopterin monophosphate + H+ + Diphosphate in the cytosol. Dihydroneopterin triphosphate pyrophosphatase (EC 3.6.1.67), encoded by NZ_CP075979_1_1502 or NZ_CP075979_1_817 or NZ_CP075979_1_979.
- Dihydroneopterin monophosphate + H2O → Dihydroneopterin + Phosphate in the cytosol. Dihydroneopterin monophosphate dephosphorylase (EC 3.6.1.-), encoded by NZ_CP075979_1_1502.
- ATP + GTP → AMP + Guanosine 3'-diphosphate 5'-triphosphate + H+ in the cytosol. GTP diphosphokinase (EC 2.7.6.5), encoded by NZ_CP075979_1_2113 or NZ_CP075979_1_658.
- Guanosine 3'-diphosphate 5'-triphosphate + H2O → GTP + Diphosphate in the cytosol. Guanosine 3'-diphosphate 5'-triphosphate 3'-diphosphatase (EC 3.1.7.2), no gene assigned.
- 4-Methyl-5-(2-hydroxyethyl)-thiazole + ATP → 4-Methyl-5-(2-phosphoethyl)-thiazole + ADP + H+ in the cytosol. Hydroxyethylthiazole kinase (EC 2.7.1.50), encoded by NZ_CP075979_1_1504 or NZ_CP075979_1_321.
- 4-Amino-5-hydroxymethyl-2-methylpyrimidine + ATP → 4-Amino-2-methyl-5-phosphomethylpyrimidine + ADP + H+ in the cytosol. Hydroxymethylpyrimidine kinase (ATP) (EC 2.7.1.49), encoded by NZ_CP075979_1_1505 or NZ_CP075979_1_2500.
- 3-Methyl-2-oxobutanoate + H2O + 5,10-Methylenetetrahydrofolate → 2-Dehydropantoate + 5,6,7,8-Tetrahydrofolate in the cytosol. 3-methyl-2-oxobutanoate hydroxymethyltransferase (EC 2.1.2.11), no gene assigned.
- 2-Dehydropantoate + H+ + NADPH → NADP+ + (R)-Pantoate in the cytosol. 2-dehydropantoate 2-reductase (EC 1.1.1.169), encoded by NZ_CP075979_1_807.
- Beta-Alanine + ATP + (R)-Pantoate → AMP + H+ + (R)-Pantothenate + Diphosphate in the cytosol. Pantothenate synthase (EC 6.3.2.1), no gene assigned.
- ATP + (R)-Pantothenate → D-4'-Phosphopantothenate + ADP + H+ in the cytosol. Pantothenate kinase (EC 2.7.1.33), encoded by NZ_CP075979_1_1950 or NZ_CP075979_1_2647.
- D-4'-Phosphopantothenate + CTP + L-Cysteine → N-((R)-4-Phosphopantothenoyl)-L-cysteine + CMP + H+ + Diphosphate in the cytosol. Phosphopantothenate-cysteine ligase (EC 6.3.2.5), encoded by NZ_CP075979_1_1926.
- N-((R)-4-Phosphopantothenoyl)-L-cysteine + H+ → CO2 + Pantetheine 4'-phosphate in the cytosol. Phosphopantothenoylcysteine decarboxylase (EC 4.1.1.36), encoded by NZ_CP075979_1_1926.
- ATP + H+ + Pantetheine 4'-phosphate → Dephospho-CoA + Diphosphate in the cytosol. Pantetheine-phosphate adenylyltransferase (EC 2.7.7.3), encoded by NZ_CP075979_1_1293 or NZ_CP075979_1_1909.
- ATP + Dephospho-CoA → ADP + CoA + H+ in the cytosol. Dephospho-CoA kinase (EC 2.7.1.24), encoded by NZ_CP075979_1_2180.
- H2O + NAD+ → AMP + 2 H+ + NMN in the cytosol. NAD diphosphatase (EC 3.6.1.9), encoded by NZ_CP075979_1_2438 or NZ_CP075979_1_597.
- ATP + H+ + NMN → NAD+ + Diphosphate in the cytosol. Nicotinamide-nucleotide adenylyltransferase (EC 2.7.7.18), encoded by NZ_CP075979_1_615.
- ATP + NAD+ → ADP + H+ + NADP+ in the cytosol. NAD kinase (EC 2.7.1.23), encoded by NZ_CP075979_1_1996.
- H2O + NAD+ → ADPribose + H+ + Nicotinamide in the cytosol. NAD nucleosidase (EC 3.5.1.-), no gene assigned.
- H2O + Nicotinamide → Nicotinate + Ammonium in the cytosol. Nicotinamidase (EC 3.5.1.19), encoded by NZ_CP075979_1_592.
- ATP + Deamino-NAD+ + Ammonium → AMP + H+ + NAD+ + Diphosphate in the cytosol. NAD synthase (nh3) (EC 6.3.1.5), encoded by NZ_CP075979_1_1242.
- ATP + H+ + Octanoate (n-C8:0) → AMP + Octanoate (protein bound) + Diphosphate in the cytosol. Octanoate non-lipoylated apo domain ligase, no gene assigned.
- ATP + Riboflavin → ADP + FMN + H+ in the cytosol. Riboflavin kinase (EC 2.7.1.26), encoded by NZ_CP075979_1_1863.
- ATP + FMN + H+ → FAD + Diphosphate in the cytosol. FMN adenylyltransferase (EC 2.7.7.2), encoded by NZ_CP075979_1_1863.
- FMN + H+ + NADH → Reduced FMN + NAD+ in the cytosol. FMN reductase (EC 1.5.1.42), encoded by NZ_CP075979_1_1449.
- ATP + N Ribosylnicotinamide C11H15N2O5 → ADP + H+ + NMN in the cytosol. Ribosylnicotinamide kinase (EC 2.7.1.22), encoded by NZ_CP075979_1_754.
- S-Adenosyl-L-methionine + NADPH + L-Tyrosine → P-Cresol + 5'-Deoxyadenosine + Dehydroglycine + H+ + L-Methionine + NADP+ in the cytosol. Tyrosine lyase (EC 4.1.99.19), encoded by NZ_CP075979_1_1765.
- H2O + Pyridoxamine 5'-phosphate → Phosphate + Pyridoxamine in the cytosol. Hypothetical enyme (EC 3.1.3.74), no gene assigned.
- ATP + Pyridoxamine → ADP + H+ + Pyridoxamine 5'-phosphate in the cytosol. Pyridoxamine kinase (EC 2.7.1.35), encoded by NZ_CP075979_1_2500.
- H2O + Pyridoxine 5'-phosphate → Phosphate + Pyridoxine in the cytosol. Pyridoxine 5-phosphate phosphatase (EC 3.1.3.74), encoded by NZ_CP075979_1_425.
- ATP + Pyridoxine → ADP + H+ + Pyridoxine 5'-phosphate in the cytosol. Pyridoxine kinase (EC 2.7.1.35), encoded by NZ_CP075979_1_2500.
- ATP + Pyridoxal → ADP + H+ + Pyridoxal 5'-phosphate in the cytosol. Pyridoxal kinase (EC 2.7.1.35), encoded by NZ_CP075979_1_2500.
- H2O + Pyridoxal 5'-phosphate → Phosphate + Pyridoxal in the cytosol. Pyridoxal 5-phosphate phosphatase (EC 3.1.3.74), encoded by NZ_CP075979_1_1732 or NZ_CP075979_1_425 or NZ_CP075979_1_616.

Genes: NZ_CP075979_1_616, NZ_CP075979_1_320, NZ_CP075979_1_1201, NZ_CP075979_1_1953, NZ_CP075979_1_1199, NZ_CP075979_1_1200, NZ_CP075979_1_201, NZ_CP075979_1_690, NZ_CP075979_1_1973, NZ_CP075979_1_1972, NZ_CP075979_1_1974, NZ_CP075979_1_2639, NZ_CP075979_1_1706, NZ_CP075979_1_2398, NZ_CP075979_1_2271, NZ_CP075979_1_1970, NZ_CP075979_1_2110, NZ_CP075979_1_47, NZ_CP075979_1_2094, NZ_CP075979_1_1373, NZ_CP075979_1_1999, NZ_CP075979_1_1269, NZ_CP075979_1_1502, NZ_CP075979_1_817, NZ_CP075979_1_979, NZ_CP075979_1_2180, NZ_CP075979_1_807, NZ_CP075979_1_1875, NZ_CP075979_1_1998, NZ_CP075979_1_795, NZ_CP075979_1_209, NZ_CP075979_1_1863, NZ_CP075979_1_1449, NZ_CP075979_1_1596, NZ_CP075979_1_1736, NZ_CP075979_1_1601, NZ_CP075979_1_1183, NZ_CP075979_1_1720, NZ_CP075979_1_1202, NZ_CP075979_1_2113, NZ_CP075979_1_658, NZ_CP075979_1_1504, NZ_CP075979_1_321, NZ_CP075979_1_1599, NZ_CP075979_1_1505, NZ_CP075979_1_2500, NZ_CP075979_1_1964, NZ_CP075979_1_1965, NZ_CP075979_1_1873, NZ_CP075979_1_908, NZ_CP075979_1_2498, NZ_CP075979_1_2609, NZ_CP075979_1_2274, NZ_CP075979_1_1969, NZ_CP075979_1_2438, NZ_CP075979_1_597, NZ_CP075979_1_1996, NZ_CP075979_1_1242, NZ_CP075979_1_615, NZ_CP075979_1_592, NZ_CP075979_1_413, NZ_CP075979_1_2708, NZ_CP075979_1_425, NZ_CP075979_1_1950, NZ_CP075979_1_2647, NZ_CP075979_1_1597, NZ_CP075979_1_1926, NZ_CP075979_1_2389, NZ_CP075979_1_1293, NZ_CP075979_1_1909, NZ_CP075979_1_1732, NZ_CP075979_1_411, NZ_CP075979_1_754, NZ_CP075979_1_1630, NZ_CP075979_1_116, NZ_CP075979_1_1577, NZ_CP075979_1_1766, NZ_CP075979_1_1764, NZ_CP075979_1_1765, NZ_CP075979_1_2254, NZ_CP075979_1_1767, NZ_CP075979_1_1503, NZ_CP075979_1_1763, NZ_CP075979_1_1877, NZ_CP075979_1_1598

Subsystem: Cofactor and Prosthetic Group Biosynthesis